Lactobacillus plantarum subsp. plantarum ATCC 14917 (Tjmoutinho/Lactobacillus): Galactose metabolism
Organism: Lactiplantibacillus plantarum subsp. plantarum ATCC 14917 = JCM 1149 = CGMCC 1.2437
16 reactions and 20 genes.
The model file names no subsystems; reactions are grouped by the subsystem or pathway that their identifiers have in BiGG, VMH, KEGG or MetaCyc, so a group may be only a fragment of its pathway.

- UDP-glucose <=> UDP-galactose in the cytosol. UDPglucose 4-epimerase (EC 5.1.3.2), encoded by 525338_._3_._peg_._1292 or 525338_._3_._peg_._2018 or 525338_._3_._peg_._522.
- UDP-galactose <=> UDP-D-galacto-1,4-furanose in the cytosol. UDP-D-galactopyranose furanomutase (EC 5.4.99.9), encoded by 525338_._3_._peg_._1090 or 525338_._3_._peg_._1135.
- UTP + D-Galactose 1-phosphate <=> PPi + UDP-galactose in the cytosol. UTP:alpha-D-galactose-1-phosphate uridylyltransferase (EC 2.7.7.10), encoded by 525338_._3_._peg_._2268 or 525338_._3_._peg_._521.
- 6-Phospho-D-galactose <=> D-Tagatose 6-phosphate in the cytosol. D-Galactose 6-phosphate ketol-isomerase (EC 5.3.1.26), encoded by 525338_._3_._peg_._590.
- UTP + D-Tagatose 6-phosphate <=> UDP + H+ + D-Tagatose 1,6-biphosphate in the cytosol. UTP:D-Tagatose 6-phosphate 1-phosphotransferase (EC 2.7.1.11), encoded by 525338_._3_._peg_._1553 or 525338_._3_._peg_._1936.
- CTP + D-Tagatose 6-phosphate <=> H+ + CDP + D-Tagatose 1,6-biphosphate in the cytosol. CTP:D-Tagatose 6-phosphate 1-phosphotransferase (EC 2.7.1.11), encoded by 525338_._3_._peg_._1553 or 525338_._3_._peg_._1936.
- ATP + D-Tagatose 6-phosphate <=> ADP + H+ + D-Tagatose 1,6-biphosphate in the cytosol. ATP:D-tagatose-6-phosphate 1-phosphotransferase (EC 2.7.1.11, 2.7.1.144, 2.7.1.56), encoded by 525338_._3_._peg_._2027 or 525338_._3_._peg_._2192 or (525338_._3_._peg_._1553 or 525338_._3_._peg_._1936) or 525338_._3_._peg_._523.
- ITP + D-Tagatose 6-phosphate <=> H+ + IDP + D-Tagatose 1,6-biphosphate in the cytosol. ITP:D-Tagatose 6-phosphate 1-phosphotransferase (EC 2.7.1.11), encoded by 525338_._3_._peg_._1553 or 525338_._3_._peg_._1936.
- NAD + Galactitol 1-phosphate <=> NADH + H+ + D-Tagatose 6-phosphate in the cytosol. Galactitol-1-phosphate:NAD oxidoreductase (EC 1.1.1.-, 1.1.1.251), encoded by 525338_._3_._peg_._582 or 525338_._3_._peg_._582.
- H2O + Stachyose => Galactose + Melitose in the cytosol. a-galactosidase (stachyose) (EC 3.2.1.22), encoded by 525338_._3_._peg_._526.
- H2O + Melibiose <=> D-Glucose + Galactose in the cytosol. melibiose galactohydrolase (EC 3.2.1.22), encoded by 525338_._3_._peg_._526.
- ATP + Galactose <=> ADP + H+ + D-Galactose 1-phosphate in the cytosol. ATP:D-galactose 1-phosphotransferase (EC 2.7.1.6), encoded by 525338_._3_._peg_._523.
- H2O + Melitose => Sucrose + Galactose in the cytosol. Raffinose galactohydrolase (EC 3.2.1.22), encoded by 525338_._3_._peg_._526.
- H2O + Sucrose => D-Glucose + D-Fructose in the cytosol. sucrose glucohydrolase (EC 3.2.1.10, 3.2.1.20, 3.2.1.48), encoded by (525338_._3_._peg_._113 or 525338_._3_._peg_._128 or 525338_._3_._peg_._131) or 525338_._3_._peg_._647.
- 2-Dehydro-3-deoxy-D-galactonate 6-phosphate <=> Pyruvate + Glyceraldehyde3-phosphate in the cytosol. 2-dehydro-3-deoxy-D-galactonate-6-phosphate D-glyceraldehyde-3-phosphate-lyase (pyruvate-forming) (EC 4.1.2.21, 4.1.2.55), encoded by 525338_._3_._peg_._2576.
- H2O + Manninotriose => Galactose + Melibiose in the cytosol. rxn03838 (EC 3.2.1.22), encoded by 525338_._3_._peg_._526.